AGORA 1.03 Clostridium clariflavum DSM 19732: Biotin metabolism
Organism: Clostridium clariflavum DSM 19732
3 reactions and 2 genes.

reaction | equation | compartment | EC | gene rule | PMID
BACCLi: biotin-[acetyl-CoA-carboxylase] ligase, irreversible | Biotinyl-5-AMP + Diphosphate => ATP + Biotin + proton | cytosol | - | g.27460.CDS.4168 | -
BTNCLi: biotin-carboxyl-carrier-protein:carbon-dioxide ligase (ADP-forming) | Holocarboxylase (biotin covalent bound to Lys residue of apoC) + ATP + Bicarbonate => ADP + Carboxybiotin-carboxyl-carrier protein + proton + hydrogenphosphate | cytosol | - | unknown gene and g.27460.CDS.4168 and g.27460.CDS.4168 and unknown gene | -
BTS4: Biotin synthase | S-Adenosyl-L-methionine + Dethiobiotin + Sulfur => Biotin + 5-Deoxyadenosine + proton + L-methionine | cytosol | 2.8.1.6 | 720554.3.peg.785 | -